One subsystem of 1031746.3 (emmamglass/PATHGENN), a genome-scale metabolic model of Campylobacter hyointestinalis subsp. hyointestinalis LMG 9260: 11 reactions and 11 genes.
The model file names no subsystems; reactions are grouped by the subsystem or pathway that their identifiers have in BiGG, VMH, KEGG or MetaCyc, so a group may be only a fragment of its pathway.
The model names genes by KEGG entries, such as chyo:CHH_0910. These are probably homologs, not this organism's own genes.

1. (E)-4-hydroxy-3-methylbut-2-en-1-yl-diphosphate:oxidized ferredoxin, EC 1.17.7.1
   2-C-methyl-D-erythritol2-4-cyclodiphosphate + 2 Reducedferredoxin + 2 H+ <=> 1-Hydroxy-2-methyl-2-butenyl 4-diphosphate + 2 Oxidizedferredoxin + H2O  (cytosol)
   Genes: chyo:CHH_0910

2. (E)-4-hydroxy-3-methylbut-2-en-1-yl diphosphate reductase, EC 1.17.1.2
   NADH + H+ + 1-Hydroxy-2-methyl-2-butenyl 4-diphosphate => H2O + NAD + DMAPP  (cytosol)
   Genes: thep:DYI95_005535 or chyo:CHH_1260

3. (2E,6E)-farnesyl diphosphate synthetase, EC 2.5.1.1
   Isopentenyldiphosphate + DMAPP => PPi + H+ + Geranyldiphosphate  (cytosol)
   Genes: chyo:CHH_0116

4. (2E,6E)-farnesyl diphosphate synthase, EC 2.5.1.10
   Geranyldiphosphate + Isopentenyldiphosphate => PPi + H+ + Farnesyldiphosphate  (cytosol)
   Genes: chyo:CHH_0116

5. (2E,6E)-Farnesyl-Diphosphate:Isopentenyl-Diphosphate Farnesyltranstransferase (Adding 5 Isopentenyl Units), EC 2.5.1.90
   Farnesyldiphosphate + 5 Isopentenyldiphosphate => 5 PPi + 5 H+ + Farnesylfarnesylgeraniol  (cytosol)
   Genes: chyo:CHH_0862

6. (E)-4-hydroxy-3-methylbut-2-en-1-yl diphosphate reductase, EC 1.17.1.2
   NADPH + H+ + 1-Hydroxy-2-methyl-2-butenyl 4-diphosphate => Isopentenyldiphosphate + H2O + NADP  (cytosol)
   Genes: thep:DYI95_005535 or chyo:CHH_1260

7. Di-Trans,Poly-Cis-Decaprenyl-Diphosphate:Isopentenyl-Diphosphate, EC 2.5.1.31
   trans,trans,cis-Geranylgeranyl diphosphate + 7 Isopentenyldiphosphate => 7 PPi + 7 H+ + Bactoprenyl diphosphate  (cytosol)
   Genes: chyo:CHH_1048

8. Cdp-Me Kinase, EC 2.7.1.148
   4--cytidine5-diphospho-2-C-methyl-D-erythritol + ATP <=> 2-phospho-4--cytidine5-diphospho-2-C-methyl-D-erythritol + ADP + H+  (cytosol)
   Genes: chyo:CHH_1084

9. CAAX protease, EC 3.4.22.-, 3.4.24.84
   S-Farnesyl protein + H2O <=> Peptide + Protein C-terminal S-farnesyl-L-cysteine  (cytosol)
   Genes: chyo:CHH_1155 or dor:Desor_4079

10. 1-Deoxy-D-xylulose-5-phosphate isomeroreductase, EC 1.1.1.267
   2-C-methyl-D-erythritol4-phosphate + NADP <=> NADPH + H+ + 1-deoxy-D-xylulose5-phosphate  (cytosol)
   Genes: chyo:CHH_0198

11. 2-C-methyl-D-erythritol 2,4-cyclodiphosphate synthase, EC 4.6.1.12
   CMP + 2-C-methyl-D-erythritol2-4-cyclodiphosphate => 2-phospho-4--cytidine5-diphospho-2-C-methyl-D-erythritol  (cytosol)
   Genes: chyo:CHH_1402

Genes: chyo:CHH_0910, thep:DYI95_005535, chyo:CHH_1260, chyo:CHH_0862, chyo:CHH_0116, chyo:CHH_1084, chyo:CHH_1155, dor:Desor_4079, chyo:CHH_0198, chyo:CHH_1402, chyo:CHH_1048

Subsystem: Terpenoid backbone biosynthesis